One subsystem of . (ModelSEED/MicrobiomeNotebooks), a genome-scale metabolic model of Bacteroides cellulosilyticus DSM 14838: 38 reactions and 32 genes.
The model file names no subsystems; reactions are grouped by the subsystem or pathway that their identifiers have in BiGG, VMH, KEGG or MetaCyc, so a group may be only a fragment of its pathway.

1. (3R)-3-Hydroxybutanoyl-[acyl-carrier-protein] hydro-lyase, EC 2.3.1.85, 2.3.1.86, 4.2.1.58
   (R)-3-Hydroxyoctanoyl-[acyl-carrier protein] <-> H2O + (2E)-Octenoyl-[acp]  (cytosol)
   Genes: EHKDKA_11840

2. Octanoyl-[acyl-carrier protein]:malonyl-CoA C-acyltransferase(decarboxylating, oxoacyl- and enoyl-reducing), EC 1.3.1.9, 2.3.1.86
   NADH + H+ + (2E)-Octenoyl-[acp] -> NAD + Octanoyl-ACP  (cytosol)
   Genes: EHKDKA_11600

3. fatty-acyl-ACP hydrolase, EC 3.1.2.-, 3.1.2.14
   H2O + Octanoyl-ACP -> H+ + octanoate + ACP  (cytosol)
   Genes: EHKDKA_25305

4. [Acyl-carrier-protein] acetyltransferase
   CoA + H+ + hexadecanoyl-acp <-> Palmitoyl-CoA + ACP  (cytosol)
   Genes: EHKDKA_19025

5. Malonyl-CoA:[acyl-carrier-protein] S-malonyltransferase, EC 2.3.1.39, 2.3.1.85, 2.3.1.86
   H+ + Malonyl-CoA + ACP <-> CoA + Malonyl-acyl-carrierprotein-  (cytosol)
   Genes: EHKDKA_19025 and (EHKDKA_04125 or EHKDKA_10815 or EHKDKA_10845 or EHKDKA_17455 or EHKDKA_20645 or EHKDKA_20665 or EHKDKA_22470)

6. butyryl-[acyl-carrier protein]:malonyl-[acyl-carrier-protein] C-acyltransferase (decarboxylating), EC 2.3.1.179, 2.3.1.180, 2.3.1.41
   Butyryl-ACP + Malonyl-acyl-carrierprotein- -> CO2 + 3-Oxohexanoyl-[acp] + ACP  (cytosol)
   Genes: EHKDKA_01555 or EHKDKA_15045 or EHKDKA_20640 or EHKDKA_10850 or EHKDKA_17460 or EHKDKA_04130 or EHKDKA_10810 or EHKDKA_10820

7. (3R)-3-Hydroxyhexanoyl-[acyl-carrier-protein]:NADP+ oxidoreductase, EC 1.1.1.100, 2.3.1.85, 2.3.1.86
   NADP + D-3-Hydroxyhexanoyl-[acp] <-> NADPH + 3-Oxohexanoyl-[acp]  (cytosol)
   Genes: EHKDKA_09270 or EHKDKA_19775 or EHKDKA_09270 or EHKDKA_20655 or EHKDKA_20660

8. acetyl-CoA:[acyl-carrier-protein] S-acetyltransferase, EC 2.3.1.179, 2.3.1.180, 2.3.1.38
   Acetyl-CoA + ACP <-> CoA + Acetyl-ACP  (cytosol)
   Genes: EHKDKA_04125 or EHKDKA_10815 or EHKDKA_10845 or EHKDKA_17455 or EHKDKA_20645 or EHKDKA_20665 or EHKDKA_22470

9. Acyl-[acyl-carrier-protein]:malonyl-[acyl-carrier-protein] C-acyltransferase (decarboxylating), EC 2.3.1.179, 2.3.1.180, 2.3.1.41
   Malonyl-acyl-carrierprotein- + Acetyl-ACP -> CO2 + Acetoacetyl-ACP + ACP  (cytosol)
   Genes: EHKDKA_01555 or EHKDKA_15045 or EHKDKA_20640 or EHKDKA_10850 or EHKDKA_17460 or EHKDKA_04130 or EHKDKA_10810 or EHKDKA_10820

10. (3R)-3-Hydroxybutanoyl-[acyl-carrier protein]:NADP+ oxidoreductase, EC 1.1.1.100, 2.3.1.85, 2.3.1.86
   NADP + (R)-3-Hydroxybutanoyl-[acyl-carrier protein] <-> NADPH + Acetoacetyl-ACP  (cytosol)
   Genes: EHKDKA_09270 or EHKDKA_19775 or EHKDKA_09270 or EHKDKA_20655 or EHKDKA_20660

11. hexanoyl-[acyl-carrier protein]:malonyl-[acyl-carrier-protein] C-acyltransferase (decarboxylating), EC 2.3.1.179, 2.3.1.180, 2.3.1.41
   H+ + Hexanoyl-ACP + Malonyl-acyl-carrierprotein- -> CO2 + 3-oxooctanoyl-acp + ACP  (cytosol)
   Genes: EHKDKA_01555 or EHKDKA_15045 or EHKDKA_20640 or EHKDKA_10850 or EHKDKA_17460 or EHKDKA_04130 or EHKDKA_10810 or EHKDKA_10820

12. (3R)-3-Hydroxyoctanoyl-[acyl-carrier-protein]:NADP+ oxidoreductase, EC 1.1.1.100, 2.3.1.85, 2.3.1.86
   NADP + (R)-3-Hydroxyoctanoyl-[acyl-carrier protein] <-> NADPH + H+ + 3-oxooctanoyl-acp  (cytosol)
   Genes: EHKDKA_09270 or EHKDKA_19775 or EHKDKA_09270 or EHKDKA_20655 or EHKDKA_20660

13. FabH, EC 2.3.1.180
   Acetyl-CoA + Malonyl-acyl-carrierprotein- -> CoA + CO2 + Acetoacetyl-ACP  (cytosol)
   Genes: EHKDKA_01555 or EHKDKA_15045 or EHKDKA_20640

14. Decanoyl-[acyl-carrier protein]:malonyl-[acyl-carrier-protein] C-acyltransferase (decarboxylating), EC 2.3.1.179, 2.3.1.180, 2.3.1.41
   Decanoyl-ACP + Malonyl-acyl-carrierprotein- -> CO2 + 3-oxododecanoyl-acp + ACP  (cytosol)
   Genes: EHKDKA_01555 or EHKDKA_15045 or EHKDKA_20640 or EHKDKA_10850 or EHKDKA_17460 or EHKDKA_04130 or EHKDKA_10810 or EHKDKA_10820

15. (3R)-3-Hydroxydodecanoyl-[acyl-carrier-protein]:NADP+ oxidoreductase, EC 1.1.1.100, 2.3.1.85, 2.3.1.86
   NADP + D-3-Hydroxydodecanoyl-[acp] <-> NADPH + 3-oxododecanoyl-acp  (cytosol)
   Genes: EHKDKA_09270 or EHKDKA_19775 or EHKDKA_09270 or EHKDKA_20655 or EHKDKA_20660

16. dodecanoyl-[acyl-carrier-protein]:malonyl-[acyl-carrier-protein] C-acyltransferase (decarboxylating), EC 2.3.1.179, 2.3.1.180, 2.3.1.41
   Dodecanoyl-ACP + Malonyl-acyl-carrierprotein- -> CO2 + 3-oxotetradecanoyl-acp + ACP  (cytosol)
   Genes: EHKDKA_01555 or EHKDKA_15045 or EHKDKA_20640 or EHKDKA_10850 or EHKDKA_17460 or EHKDKA_04130 or EHKDKA_10810 or EHKDKA_10820

17. (3R)-3-Hydroxytetradecanoyl-[acyl-carrier-protein]:NADP+ oxidoreductase, EC 1.1.1.100, 2.3.1.85, 2.3.1.86
   NADP + HMA <-> NADPH + 3-oxotetradecanoyl-acp  (cytosol)
   Genes: EHKDKA_09270 or EHKDKA_19775 or EHKDKA_09270 or EHKDKA_20655 or EHKDKA_20660

18. Tetradecanoyl-[acyl-carrier protein]:malonyl-[acyl-carrier-protein] C-acyltransferase (decarboxylating), EC 2.3.1.179, 2.3.1.180, 2.3.1.41
   Myristoyl-ACP + Malonyl-acyl-carrierprotein- -> CO2 + 3-oxohexadecanoyl-acp + ACP  (cytosol)
   Genes: EHKDKA_01555 or EHKDKA_15045 or EHKDKA_20640 or EHKDKA_10850 or EHKDKA_17460 or EHKDKA_04130 or EHKDKA_10810 or EHKDKA_10820

19. (3R)-3-Hydroxypalmitoyl-[acyl-carrier-protein]:NADP+ oxidoreductase, EC 1.1.1.100, 2.3.1.85, 2.3.1.86
   NADP + R-3-hydroxypalmitoyl-acyl-carrierprotein- <-> NADPH + 3-oxohexadecanoyl-acp  (cytosol)
   Genes: EHKDKA_09270 or EHKDKA_19775 or EHKDKA_09270 or EHKDKA_20655 or EHKDKA_20660

20. Octanoyl-[acyl-carrier protein]:malonyl-[acyl-carrier-protein] C-acyltransferase (decarboxylating), EC 2.3.1.179, 2.3.1.180, 2.3.1.41
   Octanoyl-ACP + Malonyl-acyl-carrierprotein- -> CO2 + 3-oxodecanoyl-acp + ACP  (cytosol)
   Genes: EHKDKA_01555 or EHKDKA_15045 or EHKDKA_20640 or EHKDKA_10850 or EHKDKA_17460 or EHKDKA_04130 or EHKDKA_10810 or EHKDKA_10820

21. (3R)-3-Hydroxydecanoyl-[acyl-carrier-protein]:NADP+ oxidoreductase, EC 1.1.1.100, 2.3.1.85, 2.3.1.86
   NADP + (R)-3-Hydroxydecanoyl-[acyl-carrier protein] <-> NADPH + H+ + 3-oxodecanoyl-acp  (cytosol)
   Genes: EHKDKA_09270 or EHKDKA_19775 or EHKDKA_09270 or EHKDKA_20655 or EHKDKA_20660

22. (3R)-3-Hydroxybutanoyl-[acyl-carrier-protein] hydro-lyase, EC 4.2.1.58
   (R)-3-Hydroxybutanoyl-[acyl-carrier protein] <-> H2O + But-2-enoyl-[acyl-carrier protein]  (cytosol)
   Genes: EHKDKA_11840

23. Butyryl-[acyl-carrier protein]:malonyl-CoA C-acyltransferase(decarboxylating, oxoacyl- and enoyl-reducing), EC 1.3.1.9, 2.3.1.86
   NADH + 2 H+ + But-2-enoyl-[acyl-carrier protein] -> NAD + Butyryl-ACP  (cytosol)
   Genes: EHKDKA_11600

24. (3R)-3-Hydroxypalmitoyl-[acyl-carrier-protein] hydro-lyase, EC 2.3.1.85, 2.3.1.86, 4.2.1.59
   HMA <-> H2O + (2E)-Tetradecenoyl-[acp]  (cytosol)
   Genes: EHKDKA_11840

25. Tetradecanoyl-[acyl-carrier protein]:malonyl-CoA C-acyltransferase(decarboxylating, oxoacyl- and enoyl-reducing), EC 1.3.1.9, 2.3.1.86
   NADH + 2 H+ + (2E)-Tetradecenoyl-[acp] -> NAD + Myristoyl-ACP  (cytosol)
   Genes: EHKDKA_11600

26. (3R)-3-Hydroxybutanoyl-[acyl-carrier-protein] hydro-lyase, EC 2.3.1.85, 2.3.1.86, 4.2.1.58
   D-3-Hydroxyhexanoyl-[acp] <-> H2O + (2E)-Hexenoyl-[acp]  (cytosol)
   Genes: EHKDKA_11840

27. Hexanoyl-[acyl-carrier protein]:malonyl-CoA C-acyltransferase(decarboxylating, oxoacyl- and enoyl-reducing), EC 1.3.1.9, 2.3.1.86
   NADH + H+ + (2E)-Hexenoyl-[acp] -> NAD + Hexanoyl-ACP  (cytosol)
   Genes: EHKDKA_11600

28. (3R)-3-Hydroxybutanoyl-[acyl-carrier-protein] hydro-lyase, EC 2.3.1.85, 2.3.1.86, 4.2.1.58
   D-3-Hydroxydodecanoyl-[acp] <-> H2O + (2E)-Dodecenoyl-[acp]  (cytosol)
   Genes: EHKDKA_11840

29. Dodecanoyl-[acyl-carrier protein]:malonyl-CoA C-acyltransferase(decarboxylating, oxoacyl- and enoyl-reducing), EC 1.3.1.9, 2.3.1.86
   NADH + 2 H+ + (2E)-Dodecenoyl-[acp] -> NAD + Dodecanoyl-ACP  (cytosol)
   Genes: EHKDKA_11600

30. Dodecanoyl-[acyl-carrier-protein] hydrolase, EC 3.1.2.14, 3.1.2.21
   H2O + Dodecanoyl-ACP -> H+ + ddca + ACP  (cytosol)
   Genes: EHKDKA_25305

31. Acetyl-CoA:carbon-dioxide ligase (ADP-forming), EC 6.4.1.2
   ATP + Acetyl-CoA + H2CO3 -> ADP + Phosphate + H+ + Malonyl-CoA  (cytosol)
   Genes: EHKDKA_16030 or EHKDKA_21095 or EHKDKA_16035 or EHKDKA_16035

32. (3R)-3-Hydroxypalmitoyl-[acyl-carrier-protein] hydro-lyase, EC 2.3.1.85, 2.3.1.86, 4.2.1.61
   R-3-hydroxypalmitoyl-acyl-carrierprotein- <-> H2O + (2E)-Hexadecenoyl-[acp]  (cytosol)
   Genes: EHKDKA_11840

33. Hexadecanoyl-[acyl-carrier protein]:malonyl-CoA C-acyltransferase(decarboxylating, oxoacyl- and enoyl-reducing), EC 1.3.1.9, 2.3.1.86
   NADH + H+ + (2E)-Hexadecenoyl-[acp] -> NAD + hexadecanoyl-acp  (cytosol)
   Genes: EHKDKA_11600

34. Oleoyl-[acyl-carrier-protein] hydrolase, EC 2.3.1.85, 3.1.2.14
   H2O + hexadecanoyl-acp -> Palmitate + ACP  (cytosol)
   Genes: EHKDKA_25305

35. Palmitate:CoA ligase (AMP-forming), EC 6.2.1.3
   ATP + CoA + Palmitate -> PPi + AMP + H+ + Palmitoyl-CoA  (cytosol)
   Genes: EHKDKA_00085 or EHKDKA_03300 or EHKDKA_07510 or EHKDKA_18235 or EHKDKA_20650 or EHKDKA_21445

36. (3R)-3-Hydroxybutanoyl-[acyl-carrier-protein] hydro-lyase, EC 2.3.1.85, 2.3.1.86, 4.2.1.58
   (R)-3-Hydroxydecanoyl-[acyl-carrier protein] <-> H2O + H+ + (2E)-Decenoyl-[acp]  (cytosol)
   Genes: EHKDKA_11840

37. Decanoyl-[acyl-carrier protein]:malonyl-CoA C-acyltransferase(decarboxylating, oxoacyl- and enoyl-reducing), EC 1.3.1.9, 2.3.1.86
   NADH + 2 H+ + (2E)-Decenoyl-[acp] -> NAD + Decanoyl-ACP  (cytosol)
   Genes: EHKDKA_11600

38. fatty-acyl-ACP hydrolase, EC 3.1.2.-, 3.1.2.14
   H2O + Decanoyl-ACP -> H+ + Decanoate + ACP  (cytosol)
   Genes: EHKDKA_25305

Genes: EHKDKA_11840, EHKDKA_01555, EHKDKA_15045, EHKDKA_20640, EHKDKA_10850, EHKDKA_17460, EHKDKA_04130, EHKDKA_10810, EHKDKA_10820, EHKDKA_11600, EHKDKA_19025, EHKDKA_09270, EHKDKA_19775, EHKDKA_20655, EHKDKA_20660, EHKDKA_25305, EHKDKA_04125, EHKDKA_10815, EHKDKA_10845, EHKDKA_17455, EHKDKA_20645, EHKDKA_20665, EHKDKA_22470, EHKDKA_00085, EHKDKA_03300, EHKDKA_07510, EHKDKA_18235, EHKDKA_20650, EHKDKA_21445, EHKDKA_16030, EHKDKA_21095, EHKDKA_16035

Subsystem: Fatty acid biosynthesis